Cardiolipin Biosynthesis CL(18:2(9Z,11Z)/16:1(9Z)/16:1(9Z)/20:4(5Z,8Z,11Z,14Z)) (SMP0216457, PW218150)

Organism: Homo sapiens
Category: Metabolite Pathway / Metabolic

Summary:
Cardiolipin (CL) is an important component of the inner mitochondrial membrane where it constitutes about 20% of the total lipid composition. It is essential for the optimal function of numerous enzymes that are involved in mitochondrial energy metabolism (Wikipedia). Cardiolipin biosynthesis occurs mainly in the mitochondria, but there also exists an alternative synthesis route for CDP-diacylglycerol that takes place in the endoplasmic reticulum. This second route may supplement this pathway. All membrane-localized enzymes are coloured dark green in the image. First, dihydroxyacetone phosphate (or glycerone phosphate) from glycolysis is used by the cytosolic enzyme glycerol-3-phosphate dehydrogenase [NAD(+)] to synthesize sn-glycerol 3-phosphate. Second, the mitochondrial outer membrane enzyme glycerol-3-phosphate acyltransferase esterifies an acyl-group to the sn-1 position of sn-glycerol 3-phosphate to form 1-acyl-sn-glycerol 3-phosphate (lysophosphatidic acid or LPA). Third, the enzyme 1-acyl-sn-glycerol-3-phosphate acyltransferase converts LPA into phosphatidic acid (PA or 1,2-diacyl-sn-glycerol 3-phosphate) by esterifying an acyl-group to the sn-2 position of the glycerol backbone. PA is then transferred to the inner mitochondrial membrane to continue cardiolipin synthesis. Fourth, magnesium-dependent phosphatidate cytidylyltransferase catalyzes the conversion of PA into CDP-diacylglycerol. Fifth, CDP-diacylglycerol--glycerol-3-phosphate 3-phosphatidyltransferase synthesizes phosphatidylglycerophosphate (PGP). Sixth, phosphatidylglycerophosphatase and protein-tyrosine phosphatase dephosphorylates PGP to form phosphatidylglycerol (PG). Last, cardiolipin synthase catalyzes the synthesis of cardiolipin by transferring a phosphatidyl group from a second CDP-diacylglycerol to PG. It requires a divalent metal cation cofactor.

Reactions among these elements:
1. Dihydroxyacetone phosphate + NADH => Glycerol 3-phosphate + NAD; catalysed by Glycerol-3-phosphate dehydrogenase [NAD(+)], cytoplasmic (GPD1)

Proteins:
Glycerol-3-phosphate dehydrogenase [NAD(+)], cytoplasmic (GPD1, P21695); 1-Acyl-sn-glycerol-3-phosphate acyltransferase epsilon (AGPAT5, Q9NUQ2); Phosphatidate cytidylyltransferase 2 (CDS2, O95674); CDP-diacylglycerol--glycerol-3-phosphate 3-phosphatidyltransferase, mitochondrial (PGS1, Q32NB8); Phosphatidylglycerophosphatase and protein-tyrosine phosphatase 1 (PTPMT1, Q8WUK0); Cardiolipin synthase (CRLS1, Q9UJA2); Glycerol-3-phosphate acyltransferase

Genes in the diagram:
GPAM

Metabolites:
(9Z,11Z)-Octadecadienoyl-CoA; CDP-DG(16:1(9Z)/20:4(5Z,8Z,11Z,14Z)); Coenzyme A; Cytidine monophosphate; Cytidine triphosphate; Dihydroxyacetone phosphate; Glycerol 3-phosphate; Hydrogen Ion; NAD; NADH; Palmitoleyl-CoA; PG(16:0/16:0); Phosphate; Pyrophosphate; Water

References:
PMID 16678169, PMID 21173190, PMID 22409430, PMID 18238778, PMID 16460752, PMID 24549054, PMID 7772607, PMID 14702039, PMID 17974005